One subsystem of AGORA 1.03 Clostridium sticklandii DSM 519, a genome-scale metabolic model of Clostridium sticklandii DSM 519: 18 reactions and 6 genes.

reaction | equation | compartment | EC | gene rule | PMID
Hydrolysis of L-alanyl-L-aspartate | L-alanyl-L-aspartate + H2O <-> L-alanine + L-aspartate(1-) | cytosol | - | g.1828.peg.1020 or g.1828.peg.802 or g.1828.peg.1645 or (g.1828.peg.844 or g.1828.peg.243) or g.1828.peg.2272 | -
Hydrolysis of L-alanyl-L-glutamine | L-alanyl-L-glutamine + H2O <-> L-alanine + L-glutamine | cytosol | - | g.1828.peg.1020 or g.1828.peg.802 or g.1828.peg.1645 or (g.1828.peg.844 or g.1828.peg.243) or g.1828.peg.2272 | -
Hydrolysis of L-alanyl-L-glutamate | L-alanyl-L-glutamate + H2O <-> L-alanine + L-glutamate(1-) | cytosol | - | g.1828.peg.1020 or g.1828.peg.802 or g.1828.peg.1645 or (g.1828.peg.243 or g.1828.peg.844) or g.1828.peg.2272 | -
Hydrolysis of L-alanylglycine | L-alanylglycine + H2O <-> L-alanine + Glycine | cytosol | - | g.1828.peg.1020 or g.1828.peg.802 or g.1828.peg.1645 or (g.1828.peg.844 or g.1828.peg.243) or g.1828.peg.2272 | -
Hydrolysis of L-alanyl-L-histidine | L-alanyl-L-histidine + H2O <-> L-alanine + L-histidine | cytosol | - | g.1828.peg.1020 or g.1828.peg.802 or g.1828.peg.1645 or (g.1828.peg.243 or g.1828.peg.844) or g.1828.peg.2272 | -
Hydrolysis of L-alanyl-L-leucine | L-alanyl-L-leucine + H2O <-> L-alanine + L-leucine | cytosol | - | g.1828.peg.1020 or g.1828.peg.802 or g.1828.peg.1645 or (g.1828.peg.243 or g.1828.peg.844) or g.1828.peg.2272 | -
Hydrolysis of L-alanyl-L-threonine | L-alanyl-L-threonine + H2O <-> L-alanine + L-threonine | cytosol | - | g.1828.peg.1020 or g.1828.peg.802 or g.1828.peg.1645 or (g.1828.peg.844 or g.1828.peg.243) or g.1828.peg.2272 | -
Hydrolysis of L-methionyl-L-alanine | H2O + L-methionyl-L-alanine <-> L-alanine + L-methionine | cytosol | - | g.1828.peg.1020 or g.1828.peg.802 or g.1828.peg.1645 or (g.1828.peg.844 or g.1828.peg.243) or g.1828.peg.2272 | -
Hydrolysis of Glycyl-L-methionine | Glycyl-L-methionine + H2O <-> Glycine + L-methionine | cytosol | - | g.1828.peg.1020 or g.1828.peg.802 or g.1828.peg.1645 or (g.1828.peg.844 or g.1828.peg.243) or g.1828.peg.2272 | -
Hydrolysis of Glycyl-L-asparagine | Glycyl-L-asparagine + H2O <-> L-asparagine + Glycine | cytosol | - | g.1828.peg.1020 or g.1828.peg.802 or g.1828.peg.1645 or (g.1828.peg.243 or g.1828.peg.844) or g.1828.peg.2272 | -
Hydrolysis of Glycyl-L-aspartate | Glycyl-L-aspartate + H2O <-> L-aspartate(1-) + Glycine | cytosol | - | g.1828.peg.1020 or g.1828.peg.802 or g.1828.peg.1645 or (g.1828.peg.844 or g.1828.peg.243) or g.1828.peg.2272 | -
Hydrolysis of Glycyl-L-glutamine | Glycyl-L-glutamine + H2O <-> L-glutamine + Glycine | cytosol | - | g.1828.peg.1020 or g.1828.peg.802 or g.1828.peg.1645 or (g.1828.peg.243 or g.1828.peg.844) or g.1828.peg.2272 | -
Hydrolysis of Glycyl-L-glutamate | Glycyl-L-glutamate + H2O <-> L-glutamate(1-) + Glycine | cytosol | - | g.1828.peg.1020 or g.1828.peg.802 or g.1828.peg.1645 or (g.1828.peg.243 or g.1828.peg.844) or g.1828.peg.2272 | -
Hydrolysis of Glycylleucine | Glycylleucine + H2O <-> Glycine + L-leucine | cytosol | 3.4.11.2 | g.1828.peg.1020 or g.1828.peg.802 or g.1828.peg.1645 or (g.1828.peg.844 or g.1828.peg.243) or g.1828.peg.2272 | -
Hydrolysis of Glycylphenylalanine | Glycylphenylalanine + H2O <-> Glycine + L-phenylalanine | cytosol | 3.4.11.2, 3.4.13 | g.1828.peg.1020 or g.1828.peg.802 or g.1828.peg.1645 or (g.1828.peg.844 or g.1828.peg.243) or g.1828.peg.2272 | -
Hydrolysis of Prolylglycine | Glycylproline + H2O <-> Glycine + L-proline | cytosol | 3.4.13.18 | g.1828.peg.1020 or g.1828.peg.802 or g.1828.peg.1645 or (g.1828.peg.844 or g.1828.peg.243) or g.1828.peg.2272 | -
Hydrolysis of Glycyl-L-tyrosine | Glycyl-L-tyrosine + H2O <-> Glycine + L-tyrosine | cytosol | - | g.1828.peg.1020 or g.1828.peg.802 or g.1828.peg.1645 or (g.1828.peg.243 or g.1828.peg.844) or g.1828.peg.2272 | -
Gly-Cys aminopeptidase | Gly-Cys + H2O -> L-cysteine + Glycine | cytosol | - | g.1828.peg.1020 or g.1828.peg.802 or g.1828.peg.1645 or (g.1828.peg.844 or g.1828.peg.243) or g.1828.peg.2272 | -

Subsystem: Peptide metabolism